pyrimidine conversions in Leptospira interrogans serovar Copenhageni
Subsystem of Leptospira_interrogans_serovar_Copenhageni_str._Fiocruz_L1-130_SEED_model (yw595/SEED), a genome-scale metabolic model of Leptospira interrogans serovar Copenhageni. It holds 14 reactions and 6 genes.

1. ATP:dTMP phosphotransferase, EC 2.7.4.9
   ATP + dTMP ⇌ ADP + dTDP  (cytosol)
   Genes: peg.2731

2. ATP:nucleoside-diphosphate phosphatransferase, EC 2.7.4.6
   ATP + dTDP ⇌ ADP + TTP  (cytosol)
   Genes: peg.3231

3. ATP:CMP phosphotransferase, EC 2.7.4.14, 2.7.4.25
   ATP + CMP ⇌ ADP + CDP  (cytosol)
   Genes: peg.3730

4. ATP:nucleoside-diphosphate phosphatransferase, EC 2.7.4.6
   ATP + CDP ⇌ ADP + CTP  (cytosol)
   Genes: peg.3231

5. UTP:ammonia ligase(ADP-forming), EC 6.3.4.2
   ATP + NH3 + UTP ⇌ ADP + Phosphate + CTP + 2 H+  (cytosol)
   Genes: peg.1499

6. CTP aminohydrolase, EC 3.5.4.13
   H2O + CTP + H+ → NH3 + UTP  (cytosol)
   Genes: peg.65

7. UTP:ammonia ligase(ADP-forming), EC 6.3.4.2
   H2O + ATP + L-Glutamine + UTP → ADP + Phosphate + L-Glutamate + CTP + 2 H+  (cytosol)
   Genes: peg.1499

8. ATP:nucleoside-diphosphate phosphatransferase, EC 2.7.4.6
   ATP + UDP ⇌ ADP + UTP  (cytosol)
   Genes: peg.3231

9. ATP:nucleoside-diphosphate phosphatransferase, EC 2.7.4.6
   ATP + IDP ⇌ ADP + ITP  (cytosol)
   Genes: peg.3231

10. TRDR, EC 1.8.1.9
   NADPH + H+ + trdox ⇌ NADP + trdrd  (cytosol)
   Genes: peg.1431

11. ATP:CMP phosphotransferase, EC 2.7.4.14, 2.7.4.25
   ATP + dCMP ⇌ ADP + dCDP  (cytosol)
   Genes: peg.3730

12. ATP:nucleoside-diphosphate phosphatransferase, EC 2.7.4.6
   ATP + dCDP ⇌ ADP + dCTP  (cytosol)
   Genes: peg.3231

13. dCTP aminohydrolase, EC 3.5.4.13
   H2O + H+ + dCTP → NH3 + dUTP  (cytosol)
   Genes: peg.65

14. ATP:nucleoside-diphosphate phosphatransferase, EC 2.7.4.6
   ATP + dUDP ⇌ ADP + dUTP  (cytosol)
   Genes: peg.3231